# Cardiolipin Biosynthesis CL(16:0/18:1(9Z)/18:2(9Z,12Z)/22:1(13Z)) (SMP0081037, PW082053)

Organism: Arabidopsis thaliana
Category: Metabolic

## Reactions
1. NADH + Dihydroxyacetone phosphate + Hydrogen Ion => NAD + Glycerol 3-phosphate; catalyst: Glycerol-3-phosphate dehydrogenase [NAD(+)], chloroplastic (DHAPRD)
2. Palmityl-CoA + Glycerol 3-phosphate => Coenzyme A + LPA(16:0/0:0); catalyst: glycerol-3-phosphate acyltransferase 1 (GPAT1)
3. Oleoyl-CoA + LPA(16:0/0:0) => Coenzyme A + PA(16:0/18:1(9Z)); catalyst: 1-acyl-sn-glycerol-3-phosphate acyltransferase 3 (LPAT3)
4. Transport: PA(16:0/18:1(9Z)) [Mitochondrial Outer Membrane] => PA(16:0/18:1(9Z)) [Mitochondrial Inner Membrane]
5. PA(16:0/18:1(9Z)) + Cytidine triphosphate => CDP-DG(16:0/18:1(9Z)) + Pyrophosphate; catalyst: Phosphatidate cytidylyltransferase 1 (CDS1); EC 2.7.7.41
6. CDP-DG(16:0/18:1(9Z)) + Glycerol 3-phosphate => Cytidine monophosphate + PGP(16:0/18:1(9Z)); catalyst: CDP-diacylglycerol--glycerol-3-phosphate 3-phosphatidyltransferase 1, chloroplastic (PGP1); EC 2.7.8.5
7. Water + PGP(16:0/18:1(9Z)) => PG(16:0/18:1(9Z)) + Phosphate; catalyst: Putative dual specificity protein phosphatase DSP8 (AT2G35680)
8. CDP-DG(18:2(9Z,12Z)/22:1(13Z)) + PG(16:0/18:1(9Z)) => Cytidine monophosphate + CL(16:0/18:1(9Z)/18:2(9Z,12Z)/22:1(13Z)); catalyst: Cardiolipin synthase (CMP-forming), mitochondrial (CLS)

## Linked pathways
Glycolysis via Dihydroxyacetone phosphate

## Proteins
Cardiolipin synthase (CMP-forming), mitochondrial (CLS, Q93YW7); Phosphatidate cytidylyltransferase 1 (CDS1, O04928); 1-acyl-sn-glycerol-3-phosphate acyltransferase 3 (LPAT3, Q9SYC8); Putative dual specificity protein phosphatase DSP8 (AT2G35680, Q9ZQP1); glycerol-3-phosphate acyltransferase 1 (GPAT1, Q9SHJ5); CDP-diacylglycerol--glycerol-3-phosphate 3-phosphatidyltransferase 1, chloroplastic (PGP1, O80952); Glycerol-3-phosphate dehydrogenase [NAD(+)] 1, chloroplastic (DHAPRD, Q9SCX9)

## Metabolites
CDP-DG(16:0/18:1(9Z)); CDP-DG(18:2(9Z,12Z)/22:1(13Z)); CL(16:0/18:1(9Z)/18:2(9Z,12Z)/22:1(13Z)); Coenzyme A; Cytidine monophosphate; Cytidine triphosphate; Dihydroxyacetone phosphate; Glycerol 3-phosphate; Hydrogen Ion; LPA(16:0/0:0); NAD; NADH; Oleoyl-CoA; PA(16:0/18:1(9Z)); PG(16:0/18:1(9Z)); PGP(16:0/18:1(9Z)); Palmityl-CoA; Phosphate; Pyrophosphate; Water

## Description
Cardiolipin (CL) is an important component of the inner mitochondrial membrane, and it is essential for the optimal function of numerous enzymes that are involved in mitochondrial energy metabolism (Wikipedia). Cardiolipin biosynthesis occurs mainly in the mitochondria. All membrane-localized enzymes are coloured dark green in the image. First, dihydroxyacetone phosphate (or glycerone phosphate) from glycolysis is used by the chloroplastic enzyme glycerol-3-phosphate dehydrogenase [NAD(+)] to synthesize sn-glycerol 3-phosphate. Second, the mitochondrial enzyme glycerol-3-phosphate acyltransferase esterifies an acyl-group to the sn-1 position of sn-glycerol 3-phosphate to form 1-acyl-sn-glycerol 3-phosphate (lysophosphatidic acid or LPA). Third, the enzyme 1-acyl-sn-glycerol-3-phosphate acyltransferase converts LPA into phosphatidic acid (PA or 1,2-diacyl-sn-glycerol 3-phosphate) by esterifying an acyl-group to the sn-2 position of the glycerol backbone. PA is then transferred to the inner mitochondrial membrane to continue cardiolipin synthesis. Fourth, magnesium-dependent phosphatidate cytidylyltransferase catalyzes the conversion of PA into CDP-diacylglycerol. Fifth, CDP-diacylglycerol--glycerol-3-phosphate 3-phosphatidyltransferase synthesizes phosphatidylglycerophosphate (PGP). Sixth, phosphatidylglycerophosphatase and protein-tyrosine phosphatase dephosphorylates PGP to form phosphatidylglycerol (PG). Last, cardiolipin synthase catalyzes the synthesis of cardiolipin by transferring a phosphatidyl group from a second CDP-diacylglycerol to PG. It requires a divalent metal cation cofactor.